One subsystem of 226185.9 (emmamglass/PATHGENN), a genome-scale metabolic model of Enterococcus faecalis V583: 15 reactions and 16 genes.
The model file names no subsystems; reactions are grouped by the subsystem or pathway that their identifiers have in BiGG, VMH, KEGG or MetaCyc, so a group may be only a fragment of its pathway.
Identifiers like kal:KALB_1452 are KEGG genes, often of other species, which seem to stand in for this genome's matching genes.

reaction | equation | compartment | EC | gene rule | PMID
Anaerobic Cobalt Chelatase | Co2+ + Sirohydrochlorin <-> Cobalt-precorrin 2 + 2 H+ | cytosol | 4.99.1.3 | kal:KALB_1452 | -
Hydroxymethylbilane hydro-lyase(cyclizing) | Hydroxymethylbilane <-> UroporphyrinogenIII + H2O | cytosol | 4.2.1.75 | tvu:AB849_013105 | -
Uroporphyrinogen Methyltransferase | 2 S-Adenosyl-L-methionine + UroporphyrinogenIII <-> Precorrin 2 + 2 S-Adenosyl-homocysteine + H+ | cytosol | 2.1.1.107 | tvu:AB849_013105 | -
S-Adenosyl-L-Methionine:Cobalt-Precorrin-5B (C1)-Methyltransferase | Cobalt-precorrin 5B + S-Adenosyl-L-methionine <-> Cobalt-precorrin 6 + S-Adenosyl-homocysteine + H+ | cytosol | 2.1.1.195 | fpr:FP2_02770 or fpra:CG447_11805 or fpa:FPR_29210 or pth:PTH_0951 | -
Ferroxidase, Iron Ii:Oxygen Oxidoreductase | 4 Fe2+ + O2 + 4 H+ <-> 4 fe3 + 2 H2O | cytosol | 1.16.3.1 | avn:Avin_10050 | -
Coproporphyrinogen-Iii:S-Adenosyl-L-Methionine Oxidoreductase(Decarboxylating) | CoproporphyrinogenIII + 2 S-Adenosyl-L-methionine <-> ProtoporphyrinogenIX + 2 5'-Deoxyadenosine + 2 CO2 + 2 L-Methionine | cytosol | 1.3.98.3, 1.3.99.22 | csr:Cspa_c34350 or bwh:A9C19_05950 | -
alpha-ribazole 5-phosphate phosphatase | alpha-Ribazole 5'-phosphate + H2O -> alpha-Ribazole + Phosphate | cytosol | 3.1.3.73 | kal:KALB_1056 or thep:DYI95_010310 | -
ATP:cobinamide Cobeta-adenosyltransferase | Cobinamide + ATP <-> Triphosphate + Adenosyl cobinamide | cytosol | 2.5.1.17 | emu:EMQU_2228 or efa:EF1637 | -
ATP:cob(I)yrinic acid-a,c-diamide Cobeta-adenosyltransferase | Cob(I)yrinate diamide + ATP <-> Adenosyl cobyrinate diamide + Triphosphate | cytosol | 2.5.1.17 | emu:EMQU_2228 or efa:EF1637 | -
Atp:Cob(I)Alamin Co-Beta-Adenosyltransferase | Cbl + ATP <-> Calomide + Triphosphate | cytosol | 2.5.1.17 | emu:EMQU_2228 or efa:EF1637 | -
adenosylcobyric acid synthase (glutamine-hydrolysing) | Adenosyl cobyrinate diamide + 4 H2O + 4 ATP + 4 L-Glutamine <-> Adenosylcobyric acid + 4 ADP + 4 Phosphate + 4 L-Glutamate + 4 H+ | cytosol | 6.3.5.10 | lin:cbiP | -
rxn04413 | Adenosyl cobinamide + GTP <-> Adenosyl cobinamide phosphate + GDP + H+ | cytosol | 2.7.1.156 | rpy:Y013_10255 | -
Adenosyl cobinamide phosphate guanyltransferase | GTP + Adenosyl cobinamide phosphate <-> Adenosylcobinamide-GDP + PPi | cytosol | 2.7.7.62 | rpy:Y013_10255 | -
Adenosyl cobinamide kinase | Adenosyl cobinamide + ATP <-> Adenosyl cobinamide phosphate + ADP + H+ | cytosol | 2.7.1.156 | rpy:Y013_10255 | -
FCLT | Protoporphyrin + Fe2+ <-> Heme + 2 H+ | cytosol | 4.99.1.1 | efl:EF62_2349 | -

Genes: kal:KALB_1452, tvu:AB849_013105, fpr:FP2_02770, fpra:CG447_11805, fpa:FPR_29210, pth:PTH_0951, lin:cbiP, avn:Avin_10050, rpy:Y013_10255, csr:Cspa_c34350, bwh:A9C19_05950, kal:KALB_1056, thep:DYI95_010310, emu:EMQU_2228, efa:EF1637, efl:EF62_2349

Subsystem: Porphyrin and chlorophyll metabolism